Vitamin B6 metabolism - Zymomonas mobilis subsp. mobilis NCIMB 11163
KEGG pathway zmn00750
Organism: Zymomonas mobilis subsp. mobilis NCIMB 11163 (Prokaryotes > Bacteria > Alphaproteobacteria > Zymomonas)
Genes are placed on KEGG's reference pathway by orthology. The organism may not use every step.
Class: Metabolism > Metabolism of cofactors and vitamins

Pyridoxal phosphate biosynthesis, erythrose-4P => pyridoxal-P (module M00124, partly present):
1. D-Erythrose 4-phosphate <=> 4-Phospho-D-erythronate. Reaction R01825. No gene is listed for this step.
2. 4-Phospho-D-erythronate <=> 2-Oxo-3-hydroxy-4-phosphobutanoate. Reaction R04210. No gene is listed for this step.
3. 2-Oxo-3-hydroxy-4-phosphobutanoate <=> O-Phospho-4-hydroxy-L-threonine. O-Phospho-4-hydroxy-L-threonine + 2-Oxoglutarate <=> 2-Oxo-3-hydroxy-4-phosphobutanoate + L-Glutamate (R05085, EC 2.6.1.52). Catalysed by phosphoserine aminotransferase: Za10_1535.
4. O-Phospho-4-hydroxy-L-threonine => 2-Amino-3-oxo-4-phosphonooxybutyrate. O-Phospho-4-hydroxy-L-threonine + NAD+ <=> 2-Amino-3-oxo-4-phosphonooxybutyrate + NADH + H+ (R05681, EC 1.1.1.262). Catalysed by 4-hydroxythreonine-4-phosphate dehydrogenase: Za10_0038.
5. 2-Amino-3-oxo-4-phosphonooxybutyrate => 3-Amino-2-oxopropyl phosphate. 2-Amino-3-oxo-4-phosphonooxybutyrate <=> 3-Amino-2-oxopropyl phosphate + CO2 (R07406, EC 1.1.1.262). Catalysed by 4-hydroxythreonine-4-phosphate dehydrogenase: Za10_0038.
6. 3-Amino-2-oxopropyl phosphate => Pyridoxine phosphate. 3-Amino-2-oxopropyl phosphate + 1-Deoxy-D-xylulose 5-phosphate <=> Pyridoxine phosphate + Orthophosphate + 2 H2O (R05838, EC 2.6.99.2). Catalysed by pyridoxine 5-phosphate synthase: Za10_1512.
7. Pyridoxine phosphate => Pyridoxal phosphate. Pyridoxine phosphate + Oxygen <=> Hydrogen peroxide + Pyridoxal phosphate (R00278, EC 1.4.3.5). Catalysed by pyridoxamine 5'-phosphate oxidase: Za10_0440.

Further reactions:
  O-Phospho-4-hydroxy-L-threonine => 4-Hydroxy-L-threonine. O-Phospho-4-hydroxy-L-threonine + H2O <=> 4-Hydroxy-L-threonine + Orthophosphate (R05086, EC 4.2.3.1). Catalysed by threonine synthase: Za10_1251.
  Pyridoxine <=> Pyridoxal. Pyridoxine + Oxygen <=> Pyridoxal + Hydrogen peroxide (R01711, EC 1.4.3.5). Catalysed by pyridoxamine 5'-phosphate oxidase: Za10_0440.
  Pyridoxamine phosphate => Pyridoxal phosphate. Pyridoxamine phosphate + H2O + Oxygen <=> Pyridoxal phosphate + Ammonia + Hydrogen peroxide (R00277, EC 1.4.3.5). Catalysed by pyridoxamine 5'-phosphate oxidase: Za10_0440.
  Pyridoxamine <=> Pyridoxal. Pyridoxamine + H2O + Oxygen <=> Pyridoxal + Ammonia + Hydrogen peroxide (R01710, EC 1.4.3.5). Catalysed by pyridoxamine 5'-phosphate oxidase: Za10_0440.
